Geraniol degradation in Staphylococcus aureus (strain N315)
Subsystem of Path2Models BMID000000140807, a genome-scale metabolic model of Staphylococcus aureus (strain N315). It holds 3 reactions and 2 genes.
The model assigns no subsystems; reactions are grouped by the KEGG pathway of their KEGG reaction, so a group may be only a fragment of its pathway. Arrows are two-way because the pipeline did not curate directions.

reaction | equation | compartment | EC | gene rule | PMID
MNXR17834_i: 3-methylcrotonyl-CoA:acetyl-CoA C-acyltransferase | CoA + 5-methyl-3-oxo-4-hexenoyl-CoA <=> acetyl-CoA(4-) + 3-methylbut-2-enoyl-CoA | intracellular | 2.3.1.16 | SA0223 | -
MNXR60653_i: 7-methyl-3-oxo-6-octenoyl-CoA:acetyl-CoA C-acyltransferase | CoA + 7-methyl-3-oxooct-6-enoyl-CoA OK <=> acetyl-CoA(4-) + 5-methylhex-4-enoyl-CoA | intracellular | 2.3.1.-, 2.3.1.16 | SA0223 | -
MNXR60654_i: R08092 | FADH2 + (2E)-5-methylhexa-2,4-dienoyl-CoA <=> 5-methylhex-4-enoyl-CoA + FAD | intracellular | 1.3.99.- | SA0169 | -